output_orthofinder_from_CFT073 (PaulineGHG/aucomana): acetylene degradation
Organism: an organism or community that the file does not name
3 reactions and 5 genes.

- ATP + acetate <=> ADP + acetyl phosphate in the cytosol. Acetate kinase, encoded by (SF3155) or (SF2372).
- phosphate + acetyl-CoA <=> acetyl phosphate + coenzyme A in the cytosol. Phosphate acetyltransferase, encoded by SF2373.
- ethanol + NAD+ <=> acetaldehyde + NADH + H+ in the cytosol. Alcohol dehydrogenase, propanol-preferring, encoded by (SF3627) or (SF1747).